One subsystem of 1262924.0 (lanl/friendlyNets), a genome-scale metabolic model of Prevotella sp. CAG:279: 3 reactions.
The model file names no subsystems; reactions are grouped by the subsystem or pathway that their identifiers have in BiGG, VMH, KEGG or MetaCyc, so a group may be only a fragment of its pathway.

1. RXN-9277, EC 1.14.13.-
   NADPH + O2 + H+ + 3-Octaprenyl-4-hydroxybenzoate → 3,4-dihydroxy-5-all-trans-octaprenylbenzoate + H2O + NADP  (cytosol)

2. 3-octaprenyl-4,5-dihydroxybenzoate methyltransferase, EC 2.1.1.114
   S-Adenosyl-L-methionine + 3,4-dihydroxy-5-all-trans-octaprenylbenzoate → S-Adenosyl-homocysteine + H+ + 3-(3,7,11,15,19,23-octamethyltetracosa-2,6,10,14,18,22-hexaenyl) -4-hydroxy-5-methoxy-benzoic acid  (cytosol)

3. RXN-9283, EC 4.1.1.-
   3-(3,7,11,15,19,23-octamethyltetracosa-2,6,10,14,18,22-hexaenyl) -4-hydroxy-5-methoxy-benzoic acid + H+ → CO2 + 2-Octaprenyl-6-methoxyphenol  (cytosol)

Subsystem: ubiquinol-8 biosynthesis (eukaryotic)